GCA_001077535.2 (dienerlab/2026_strain_course): pyrimidine deoxyribonucleotides de novo biosynthesis I
Organism: an organism or community that the file does not name
51 reactions and 15 genes.

- H2O + ATP -> Phosphate + H+ + ADP in the cytosol. ATP phosphohydrolase (protein-secreting) (EC 7.1.2.2), encoded by CP011968_1_2856 or CP011968_1_3393 or CP011968_1_2414 or CP011968_1_2852 or CP011968_1_3335 or CP011968_1_3454 or CP011968_1_993. KEGG R00086; MetaNetX MNXR96131.
- H2O + NAD -> 2 H+ + AMP + Nicotinamide ribonucleotide in the cytosol. NAD+ phosphohydrolase (EC 3.6.1.23, 3.6.1.9), encoded by CP011968_1_1089 or CP011968_1_2358 or CP011968_1_3422. KEGG R00103; MetaNetX MNXR101861.
- ATP + 2'-Deoxy-5-hydroxymethylcytidine-5'-diphosphate <-> ADP + 2'-Deoxy-5-hydroxymethylcytidine-5'-triphosphate in the cytosol. ATP:2'-deoxy-5-hydroxymethylcytidine-5'-diphosphate phosphotransferase (EC 2.7.4.6), encoded by CP011968_1_99. KEGG R00139; MetaNetX MNXR106405.
- ADP + 2'-Deoxy-5-hydroxymethylcytidine-5'-diphosphate <-> H+ + ATP + 5-Hydroxymethyldeoxycytidylate in the cytosol. ATP:5-hydroxymethyldeoxycytidylate phosphotransferase (EC 2.7.4.12, 2.7.4.13, 2.7.4.9), no gene assigned. KEGG R00140; MetaNetX MNXR106406.
- ATP + UDP <-> ADP + UTP in the cytosol. ATP:UDP phosphotransferase (EC 2.7.4.6), encoded by CP011968_1_99. KEGG R00156; MetaNetX MNXR101935.
- H2O + UTP -> Phosphate + H+ + UDP in the cytosol. UTP phosphohydrolase (EC 3.6.1.15), no gene assigned. KEGG R00159; MetaNetX MNXR101933.
- H2O + UTP -> PPi + 2 H+ + UMP in the cytosol. Uridine triphosphate pyrophosphohydrolase (EC 3.6.1.23, 3.6.1.9), encoded by CP011968_1_1089 or CP011968_1_2358 or CP011968_1_3422. KEGG R00662; MetaNetX MNXR102055.
- H2O + FAD -> 2 H+ + AMP + FMN in the cytosol. FAD nucleotidohydrolase (EC 3.6.1.23, 3.6.1.9), encoded by CP011968_1_1089 or CP011968_1_2358 or CP011968_1_3422. KEGG R00160; MetaNetX MNXR99209.
- H2O + UDP-glucose -> 2 H+ + UMP + Glucose-1-phosphate in the cytosol. UDP-glucose glucophosphohydrolase (EC 3.6.1.23, 3.6.1.9), encoded by CP011968_1_1089 or CP011968_1_2358 or CP011968_1_3422. MetaNetX MNXR105070.
- ATP + GDP <-> ADP + GTP in the cytosol. ATP:GDP phosphotransferase (EC 2.7.4.6), encoded by CP011968_1_99. KEGG R00330; MetaNetX MNXR96119.
- H2O + GTP -> Phosphate + H+ + GDP in the cytosol. GTP phosphohydrolase (vesicle-releasing) (EC 3.6.1.15), no gene assigned. KEGG R00335; MetaNetX MNXR102043.
- H2O + GTP -> PPi + 2 H+ + GMP in the cytosol. GTP diphosphohydrolase (diphosphate-forming) (EC 3.6.1.23, 3.6.1.9), encoded by CP011968_1_1089 or CP011968_1_2358 or CP011968_1_3422. KEGG R00426; MetaNetX MNXR102052.
- H2O + 3-phosphoadenylylsulfate -> 2 H+ + Adenosine 3-5-bisphosphate + Sulfate in the cytosol. 3'-phosphoadenylyl-sulfate sulfohydrolase (EC 3.6.1.23, 3.6.1.9), encoded by CP011968_1_1089 or CP011968_1_2358 or CP011968_1_3422. KEGG R00507; MetaNetX MNXR102378.
- H2O + TPP -> Phosphate + 2 H+ + Thiamine phosphate in the cytosol. Thiamin diphosphate phosphohydrolase (EC 3.6.1.15), no gene assigned. KEGG R00615; MetaNetX MNXR104756.
- H+ + ATP + dTMP <-> ADP + dTDP in the cytosol. ATP:dTMP phosphotransferase (EC 2.7.4.12, 2.7.4.13, 2.7.4.9), no gene assigned. KEGG R02094; MetaNetX MNXR97804.
- ATP + dTDP <-> ADP + TTP in the cytosol. ATP:dTDP phosphotransferase (EC 2.7.4.6), encoded by CP011968_1_99. KEGG R02093; MetaNetX MNXR101937.
- H2O + TTP -> Phosphate + H+ + dTDP in the cytosol. NUCLEOSIDE-TRIPHOSPHATASE-RXN (EC 3.6.1.15), no gene assigned.
- H2O + XTP -> PPi + 2 H+ + XMP in the cytosol. XTP pyrophosphohydrolase (EC 3.6.1.23, 3.6.1.9), encoded by CP011968_1_1089 or CP011968_1_2358 or CP011968_1_3422. KEGG R02720; MetaNetX MNXR102051.
- H2O + Deamido-NAD -> 2 H+ + AMP + Nicotinate ribonucleotide in the cytosol. Deamino-NAD+ nucleotidohydrolase (EC 3.6.1.23, 3.6.1.9), encoded by CP011968_1_1089 or CP011968_1_2358 or CP011968_1_3422. KEGG R03004; MetaNetX MNXR97624.
- H2O + Dephospho-CoA -> 2 H+ + AMP + Phosphopantetheine in the cytosol. Dephospho-CoA nucleotidohydrolase (EC 3.6.1.23, 3.6.1.9), encoded by CP011968_1_1089 or CP011968_1_2358 or CP011968_1_3422. KEGG R03036; MetaNetX MNXR97763.
- H2O + Dinucleotide -> 2 Mononucleotide in the cytosol. Dinucleotide nucleotidohydrolase (EC 3.6.1.23, 3.6.1.9), encoded by CP011968_1_1089 or CP011968_1_2358 or CP011968_1_3422. KEGG R00056; MetaNetX MNXR106363.
- ATP + Deoxynucleoside phosphate <-> ADP + Deoxynucleoside diphosphate in the cytosol. ATP:deoxynucleoside-phosphate phosphotransferase (EC 2.7.4.25, 2.7.4.14, 2.7.4.13), encoded by CP011968_1_1801.
- H2O + XTP -> Phosphate + H+ + XDP in the cytosol. nucleoside-triphosphatase (XTP) (EC 3.6.1.15), no gene assigned. MetaNetX MNXR102041.
- H2O + 6-Thioinosine-5'-triphosphate -> PPi + H+ + 6-Thioinosine 5'-monophosphate in the cytosol. inosine triphosphate pyrophosphatase (EC 3.6.1.23, 3.6.1.9), encoded by CP011968_1_1089 or CP011968_1_2358 or CP011968_1_3422. KEGG R08243; MetaNetX MNXR111800.
- ATP + NDP <-> ADP + NTP in the cytosol. ATP:nucleoside-diphosphate phosphotransferase (EC 2.7.4.6), encoded by CP011968_1_99. KEGG R00331; MetaNetX MNXR106478.
- H2O + NTP -> Phosphate + H+ + NDP in the cytosol. NTP phosphohydrolase (EC 3.6.1.15), no gene assigned. KEGG R02319; MetaNetX MNXR107440.
- H2O + CTP -> Phosphate + H+ + CDP in the cytosol. CTP phosphohydrolase (EC 3.6.1.15), no gene assigned. KEGG R00569; MetaNetX MNXR102045.
- ATP + CDP <-> ADP + CTP in the cytosol. ATP:CDP phosphotransferase (EC 2.7.4.6), encoded by CP011968_1_99. KEGG R00570; MetaNetX MNXR101936.
- CDP + trdrd -> H2O + dCDP + trdox in the cytosol. 2'-Deoxycytidine diphosphate:oxidized-thioredoxin 2'-oxidoreductase (EC 1.17.4.1), encoded by CP011968_1_2895 and CP011968_1_2896. KEGG R02024; MetaNetX MNXR104064.
- ATP + dCDP <-> ADP + dCTP in the cytosol. ATP:dCDP phosphotransferase (EC 2.7.4.6), encoded by CP011968_1_99. KEGG R02326; MetaNetX MNXR101939.
- H2O + dCTP -> Phosphate + H+ + dCDP in the cytosol. nucleoside triphosphate phosphohydrolase (EC 3.6.1.15), no gene assigned. MetaNetX MNXR102046.
- H2O + trdox + 2'-Deoxyribonucleoside diphosphate <-> trdrd + Ribonucleoside diphosphate in the cytosol. 2'-Deoxyribonucleoside diphosphate:oxidized-thioredoxin 2'-oxidoreductase (EC 1.17.4.1), encoded by CP011968_1_2895 and CP011968_1_2896. KEGG R04294; MetaNetX MNXR108790.
- ADP + trdrd -> H2O + dADP + trdox in the cytosol. 2'-Deoxyadenosine 5'-diphosphate:oxidized-thioredoxin 2'-oxidoreductase (EC 1.17.4.1), encoded by CP011968_1_2895 and CP011968_1_2896. KEGG R02017; MetaNetX MNXR104060.
- ATP + dADP <-> ADP + dATP in the cytosol. ATP:dADP phosphotransferase (EC 2.7.4.6), encoded by CP011968_1_99. KEGG R01137; MetaNetX MNXR101940.
- H2O + dATP -> Phosphate + H+ + dADP in the cytosol. nucleoside triphosphate phosphohydrolase (EC 3.6.1.15), no gene assigned. MetaNetX MNXR102042.
- GDP + trdrd -> H2O + dGDP + trdox in the cytosol. 2'-Deoxyguanosine 5'-diphosphate:oxidized-thioredoxin 2'-oxidoreductase (EC 1.17.4.1), encoded by CP011968_1_2895 and CP011968_1_2896. KEGG R02019; MetaNetX MNXR104062.
- ATP + dGDP <-> ADP + dGTP in the cytosol. ATP:dGDP phosphotransferase (EC 2.7.4.6), encoded by CP011968_1_99. KEGG R01857; MetaNetX MNXR96118.
- H2O + dGTP -> PPi + 2 H+ + dGMP in the cytosol. 2'-Deoxyguanosine 5'-triphosphate diphosphohydrolase (EC 3.6.1.23, 3.6.1.9), encoded by CP011968_1_1089 or CP011968_1_2358 or CP011968_1_3422. KEGG R01855; MetaNetX MNXR102049.
- H+ + ATP + dGMP <-> ADP + dGDP in the cytosol. ATP:(d)GMP phosphotransferase (EC 2.7.4.8), encoded by CP011968_1_2547. KEGG R02090; MetaNetX MNXR97320.
- H2O + dGTP -> Phosphate + H+ + dGDP in the cytosol. nucleoside triphosphate phosphohydrolase (EC 3.6.1.15), no gene assigned. MetaNetX MNXR102044.
- UDP + trdrd -> H2O + dUDP + trdox in the cytosol. 2'-Deoxyuridine 5'-diphosphate:oxidized-thioredoxin 2'-oxidoreductase (EC 1.17.4.1), encoded by CP011968_1_2895 and CP011968_1_2896. KEGG R02018; MetaNetX MNXR104066.
- H+ + ATP + dUMP <-> ADP + dUDP in the cytosol. ATP:dUMP phosphotransferase (EC 2.7.4.12, 2.7.4.13, 2.7.4.9), no gene assigned. KEGG R02098; MetaNetX MNXR105160.
- ATP + dUDP <-> ADP + dUTP in the cytosol. ATP:dUDP phosphotransferase (EC 2.7.4.6), encoded by CP011968_1_99. KEGG R02331; MetaNetX MNXR101938.
- H2O + dUTP -> PPi + 2 H+ + dUMP in the cytosol. dUTP nucleotidohydrolase (EC 3.6.1.23, 3.6.1.9), encoded by CP011968_1_1089 or CP011968_1_2358 or CP011968_1_3422. KEGG R02100; MetaNetX MNXR97822.
- H2O + dUTP -> Phosphate + H+ + dUDP in the cytosol. dUTP nucleotidohydrolase (EC 3.6.1.15), no gene assigned. KEGG R02330; MetaNetX MNXR102047.
- H2O + ITP -> Phosphate + H+ + IDP in the cytosol. ITP phosphohydrolase (EC 3.6.1.15), no gene assigned. KEGG R00719; MetaNetX MNXR100892.
- ATP + IDP <-> ADP + ITP in the cytosol. ATP:IDP phosphotransferase (EC 2.7.4.6), encoded by CP011968_1_99. KEGG R00722; MetaNetX MNXR101941.
- H2O + ITP -> PPi + 2 H+ + IMP in the cytosol. Inosine 5'-triphosphate pyrophosphohydrolase (EC 3.6.1.23, 3.6.1.9), encoded by CP011968_1_1089 or CP011968_1_2358 or CP011968_1_3422. KEGG R00720; MetaNetX MNXR102056.
- ATP + dIDP <-> ADP + dITP in the cytosol. ATP:dIDP phosphotransferase (EC 2.7.4.6), encoded by CP011968_1_99. KEGG R03530; MetaNetX MNXR101934.
- H2O + dITP -> PPi + 2 H+ + dIMP in the cytosol. 2'-Deoxyinosine-5'-triphosphate pyrophosphohydrolase (EC 3.6.1.23, 3.6.1.9), encoded by CP011968_1_1089 or CP011968_1_2358 or CP011968_1_3422. KEGG R03531; MetaNetX MNXR102050.
- H2O + dITP -> Phosphate + H+ + dIDP in the cytosol. nucleoside-triphosphatase (dITP) (EC 3.6.1.15), no gene assigned.

Genes: CP011968_1_2856, CP011968_1_3393, CP011968_1_2414, CP011968_1_2852, CP011968_1_3335, CP011968_1_3454, CP011968_1_993, CP011968_1_1089, CP011968_1_2358, CP011968_1_3422, CP011968_1_99, CP011968_1_2547, CP011968_1_2895, CP011968_1_2896, CP011968_1_1801